Pathway: Sulfur relay system - Francisella tularensis subsp. tularensis NE061598
KEGG pathway ftr04122
Organism: Francisella tularensis subsp. tularensis NE061598 (Prokaryotes > Bacteria > other Gammaproteobacteria > Francisella)
Derived from the reference map by orthology, which does not show that the pathway is active here.
Class: Genetic Information Processing > Folding, sorting and degradation

Interactions and regulation (reference wiring, genes placed by orthology):
Key: -> activation, -| inhibition, => induced expression, =| repressed expression, --- binding, -+- dissociation, ..> indirect effect, -/- lost interaction, ... state change.
NE061598_07095 [iscS] -> NE061598_10175 [TST]
NE061598_02555 [tusE] -> NE061598_09450 [mnmA] (binding/association)

Genes:
NE061598_07095: Aminotransferase, class V [K04487; EC 2.8.1.7]
NE061598_10175: thiosulfate sulfurtransferase [K01011; EC 2.8.1.1, 2.8.1.2]
NE061598_02555: putative DsrC like protein [K11179; EC 2.8.1.-]
NE061598_09450: tRNA (5-methylaminomethyl-2-thiouridylate)-methyltransferase [K00566; EC 2.8.1.13]
